KBase model GCF_000176915.2: Alanine, aspartate and glutamate metabolism
Organism: Pseudodesulfovibrio aespoeensis Aspo-2
13 reactions and 32 genes.
The model file names no subsystems; reactions are grouped by the subsystem or pathway that their identifiers have in BiGG, VMH, KEGG or MetaCyc, so a group may be only a fragment of its pathway.

1. (S)-1-pyrroline-5-carboxylate:NAD+ oxidoreductase, EC 1.5.1.12
   2 H2O + NAD + 1-Pyrroline-5-carboxylate <=> NADH + L-Glutamate + H+  (cytosol)
   Genes: DAES_RS11160

2. L-glutamine:D-fructose-6-phosphate isomerase (deaminating), EC 2.6.1.16
   L-Glutamine + D-fructose-6-phosphate <=> L-Glutamate + D-Glucosamine phosphate  (cytosol)
   Genes: DAES_RS08265 and DAES_RS12715

3. L-Glutamate:ammonia ligase (ADP-forming), EC 6.3.1.2
   ATP + NH3 + L-Glutamate => ADP + Phosphate + L-Glutamine + H+  (cytosol)
   Genes: DAES_RS13455 or (DAES_RS16455 and DAES_RS05685)

4. L-aspartate:L-glutamine amido-ligase (AMP-forming), EC 6.3.5.4
   H2O + ATP + L-Aspartate + L-Glutamine => PPi + AMP + L-Glutamate + 2 H+ + L-Asparagine  (cytosol)
   Genes: DAES_RS03480 and DAES_RS03560 and DAES_RS16565 and DAES_RS03555

5. L-Aspartate:2-oxoglutarate aminotransferase, EC 2.6.1.1
   2-Oxoglutarate + L-Aspartate <=> L-Glutamate + Oxaloacetate  (cytosol)
   Genes: DAES_RS03770 and DAES_RS07250 and DAES_RS03415 and DAES_RS00280 and DAES_RS13350 and DAES_RS15545 and DAES_RS01380 and DAES_RS12490

6. L-Glutamate:NADP+ oxidoreductase (transaminating), EC 1.4.1.13
   NADP + 2 L-Glutamate <=> NADPH + 2-Oxoglutarate + L-Glutamine + H+  (cytosol)
   Genes: DAES_RS07655 and DAES_RS14690 and DAES_RS09865 and DAES_RS09860

7. L-Glutamine amidohydrolase, EC 3.5.1.2, 3.5.1.38, 6.3.5.4
   H2O + L-Glutamine => NH3 + L-Glutamate  (cytosol)
   Genes: DAES_RS16425

8. L-Asparagine amidohydrolase, EC 3.5.1.1, 3.5.1.38
   H2O + L-Asparagine => NH3 + L-Aspartate  (cytosol)
   Genes: DAES_RS03245

9. L-Aspartic acid:oxygen oxidoreductase (deaminating), EC 1.4.3.16, 1.4.3.2
   H2O + O2 + L-Aspartate => NH3 + H2O2 + Oxaloacetate  (cytosol)
   Genes: DAES_RS11520 and DAES_RS08630

10. L-Citrulline:L-aspartate ligase (AMP-forming), EC 6.3.4.5
   ATP + L-Aspartate + Citrulline <=> PPi + AMP + 2 H+ + L-Argininosuccinate  (cytosol)
   Genes: DAES_RS06295

11. 2-(Nomega-L-arginino)succinate arginine-lyase (fumarate-forming), EC 4.3.2.1
   L-Argininosuccinate <=> L-Arginine + Fumarate  (cytosol)
   Genes: DAES_RS06300

12. L-Aspartate ammonia-lyase, EC 3.5.1.38, 4.3.1.1
   L-Aspartate <=> NH3 + Fumarate  (cytosol)
   Genes: DAES_RS05305 and DAES_RS02940 and DAES_RS01465

13. L-Alanine:NAD+ oxidoreductase (deaminating), EC 1.4.1.1
   H2O + NAD + L-Alanine <=> NADH + NH3 + Pyruvate + H+  (cytosol)
   Genes: DAES_RS14565